Pathway: Biosynthesis of secondary metabolites - Mycoplasmopsis synoviae ATCC 25204
KEGG pathway mso01110
Organism: Mycoplasmopsis synoviae ATCC 25204 (Prokaryotes > Bacteria > Mycoplasmatota > Mycoplasmopsis)
Derived from the reference map by orthology, which does not show that the pathway is active here.
Only part of this genome's gene assignments is listed here.
Class: Pathway map

[Reactions]
  Glycine <=> L-Serine. 5,10-Methylenetetrahydrofolate + Glycine + H2O <=> Tetrahydrofolate + L-Serine (R00945, EC 2.1.2.1). Catalysed by glycine hydroxymethyltransferase: glyA (VY93_01665).
  Glycine <=> Ammonia. Glycine + Tetrahydrofolate + NAD+ <=> 5,10-Methylenetetrahydrofolate + Ammonia + CO2 + NADH + H+ (R01221, EC 1.4.1.27). Catalysed by dihydrolipoyl dehydrogenase: VY93_01495.
  5-Amino-6-(5'-phospho-D-ribitylamino)uracil <=> 5-Amino-6-(1-D-ribitylamino)uracil. 5-Amino-6-(5'-phospho-D-ribitylamino)uracil + H2O <=> 5-Amino-6-(1-D-ribitylamino)uracil + Orthophosphate (R07280, EC 3.1.3.104). Catalysed by 5-amino-6-(5-phospho-D-ribitylamino)uracil phosphatase: VY93_00185, VY93_03380.
  Riboflavin <=> FMN. ATP + Riboflavin <=> ADP + FMN (R00549, EC 2.7.1.26). Catalysed by riboflavin kinase / FMN adenylyltransferase: VY93_03110.
  FMN <=> FAD. ATP + FMN <=> Diphosphate + FAD (R00161, EC 2.7.7.2). Catalysed by riboflavin kinase / FMN adenylyltransferase: VY93_03110.
  L-Methionine <=> S-Adenosyl-L-methionine. Orthophosphate + Diphosphate + S-Adenosyl-L-methionine <=> ATP + L-Methionine + H2O (R00177, EC 2.5.1.6). Catalysed by S-adenosylmethionine synthetase: VY93_03340.
  Acetaldehyde <=> Acetate. Acetaldehyde + NAD+ + H2O <=> Acetate + NADH + H+ (R00710, EC 1.2.1.3). Catalysed by aldehyde dehydrogenase (NAD+): VY93_00425.
  Pyruvate <=> Phosphoenolpyruvate. ATP + Pyruvate <=> ADP + Phosphoenolpyruvate (R00200, EC 2.7.1.40). Catalysed by pyruvate kinase: VY93_03530.
  Pyruvate <=> Acetyl-CoA. Pyruvate + CoA + NAD+ <=> Acetyl-CoA + CO2 + NADH + H+ (R00209, EC 1.2.1.104). Catalysed by pyruvate dehydrogenase E1 component subunit alpha: VY93_01480; pyruvate dehydrogenase E1 component subunit beta: VY93_01485; dihydrolipoyl dehydrogenase: VY93_01495; pyruvate dehydrogenase E2 component (dihydrolipoyllysine-residue acetyltransferase): VY93_01490.
  2-Oxoglutarate <=> Succinyl-CoA. 2-Oxoglutarate + CoA + NAD+ <=> Succinyl-CoA + CO2 + NADH + H+ (R08549, EC 1.2.1.105). Catalysed by dihydrolipoyl dehydrogenase: VY93_01495.
  3-Phospho-D-glycerate <=> 3-Phospho-D-glyceroyl phosphate. ATP + 3-Phospho-D-glycerate <=> ADP + 3-Phospho-D-glyceroyl phosphate (R01512, EC 2.7.2.3). Catalysed by phosphoglycerate kinase: VY93_00620.
  2-Phospho-D-glycerate <=> Phosphoenolpyruvate. 2-Phospho-D-glycerate <=> Phosphoenolpyruvate + H2O (R00658, EC 4.2.1.11). Catalysed by enolase 1/2/3: VY93_00070.
  2-Phospho-D-glycerate <=> 3-Phospho-D-glycerate (R01518, EC 5.4.2.12). Catalysed by 2,3-bisphosphoglycerate-independent phosphoglycerate mutase: VY93_03570.
  Links D-Glyceraldehyde and D-Glycerate. D-Glyceraldehyde + NAD+ + H2O <=> D-Glycerate + NADH + H+ (R01752, EC 1.2.1.3). Catalysed by aldehyde dehydrogenase (NAD+): VY93_00425.
  Phosphatidate <=> CDP-diacylglycerol. CTP + Phosphatidate <=> Diphosphate + CDP-diacylglycerol (R01799, EC 2.7.7.41). Catalysed by phosphatidate cytidylyltransferase: VY93_00025.
  Phosphatidate <=> 1-Acyl-sn-glycerol 3-phosphate. Phosphatidate + CoA <=> 1-Acyl-sn-glycerol 3-phosphate + Acyl-CoA (R02241, EC 2.3.1.51). Catalysed by 1-acyl-sn-glycerol-3-phosphate acyltransferase: VY93_00535.
  sn-Glycerol 3-phosphate <=> Glycerone phosphate. sn-Glycerol 3-phosphate + NAD+ <=> Glycerone phosphate + NADH + H+ (R00842, EC 1.1.1.94). Catalysed by glycerol-3-phosphate dehydrogenase (NAD(P)+): VY93_03560.
  sn-Glycerol 3-phosphate <=> Glycerone phosphate. sn-Glycerol 3-phosphate + NADP+ <=> Glycerone phosphate + NADPH + H+ (R00844, EC 1.1.1.94). Catalysed by glycerol-3-phosphate dehydrogenase (NAD(P)+): VY93_03560.
  sn-Glycerol 3-phosphate <=> 1-Acyl-sn-glycerol 3-phosphate. Acyl phosphate + sn-Glycerol 3-phosphate <=> 1-Acyl-sn-glycerol 3-phosphate + Orthophosphate (R12241, EC 2.3.1.275). Catalysed by acyl phosphate:glycerol-3-phosphate acyltransferase: VY93_00125.
  D-Ribulose 5-phosphate <=> D-Xylulose 5-phosphate (R01529, EC 5.1.3.1). Catalysed by ribulose-phosphate 3-epimerase: VY93_00645.
  D-Fructose 6-phosphate <=> D-Fructose 1,6-bisphosphate. ATP + D-Fructose 6-phosphate <=> ADP + D-Fructose 1,6-bisphosphate (R00756, EC 2.7.1.11). Catalysed by 6-phosphofructokinase 1: VY93_01620.
  D-Fructose 1,6-bisphosphate <=> Glycerone phosphate + D-Glyceraldehyde 3-phosphate (R01068, EC 4.1.2.13). Catalysed by fructose-bisphosphate aldolase, class II: VY93_01925.
  D-Glyceraldehyde 3-phosphate <=> Glycerone phosphate (R01015, EC 5.3.1.1). Catalysed by triosephosphate isomerase (TIM): VY93_02650.
  D-Glyceraldehyde 3-phosphate <=> 3-Phospho-D-glyceroyl phosphate. D-Glyceraldehyde 3-phosphate + Orthophosphate + NAD+ <=> 3-Phospho-D-glyceroyl phosphate + NADH + H+ (R01061, EC 1.2.1.12). Catalysed by glyceraldehyde 3-phosphate dehydrogenase (phosphorylating): VY93_01150, VY93_01470.
  D-Glyceraldehyde 3-phosphate + D-Fructose 6-phosphate <=> D-Erythrose 4-phosphate + D-Xylulose 5-phosphate. D-Fructose 6-phosphate + D-Glyceraldehyde 3-phosphate <=> D-Erythrose 4-phosphate + D-Xylulose 5-phosphate (R01067, EC 2.2.1.1). Catalysed by transketolase: VY93_01045.
  D-Glyceraldehyde 3-phosphate + Sedoheptulose 7-phosphate <=> D-Xylulose 5-phosphate + D-Ribose 5-phosphate. Sedoheptulose 7-phosphate + D-Glyceraldehyde 3-phosphate <=> D-Ribose 5-phosphate + D-Xylulose 5-phosphate (R01641, EC 2.2.1.1). Catalysed by transketolase: VY93_01045.
  D-Ribose 5-phosphate <=> 5-Phospho-alpha-D-ribose 1-diphosphate. ATP + D-Ribose 5-phosphate <=> AMP + 5-Phospho-alpha-D-ribose 1-diphosphate (R01049, EC 2.7.6.1). Catalysed by ribose-phosphate pyrophosphokinase: VY93_00805.
  D-Ribose 5-phosphate <=> D-Ribulose 5-phosphate (R01056, EC 5.3.1.6). Catalysed by ribose 5-phosphate isomerase B: VY93_02120.
  2-Oxoadipate <=> Glutaryl-CoA. 2-Oxoadipate + CoA + NAD+ <=> Glutaryl-CoA + CO2 + NADH + H+ (R01933, EC 1.2.1.-). Catalysed by dihydrolipoyl dehydrogenase: VY93_01495.
  alpha-D-Glucose 6-phosphate <=> beta-D-Glucose 6-phosphate (R02739, EC 5.3.1.9). Catalysed by glucose-6-phosphate isomerase: VY93_02635.
  alpha-D-Glucose 6-phosphate <=> beta-D-Fructose 6-phosphate (R02740, EC 5.3.1.9). Catalysed by glucose-6-phosphate isomerase: VY93_02635.
  alpha-D-Glucose 6-phosphate <=> D-Fructose 6-phosphate (R13199, EC 5.3.1.9). Catalysed by glucose-6-phosphate isomerase: VY93_02635.
  D-Glucose 6-phosphate <=> D-Fructose 6-phosphate (R00771, EC 5.3.1.9). Catalysed by glucose-6-phosphate isomerase: VY93_02635.
  Aminofructose 6-phosphate <=> Iminoerythrose 4-phosphate. Aminofructose 6-phosphate + D-Ribose 5-phosphate <=> Iminoerythrose 4-phosphate + Sedoheptulose 7-phosphate (R06590, EC 2.2.1.1). Catalysed by transketolase: VY93_01045.
  AMP <=> ADP. ATP + AMP <=> 2 ADP (R00127, EC 2.7.4.3). Catalysed by adenylate kinase: VY93_03190.
  Xanthosine 5'-phosphate <=> Xanthine. Xanthosine 5'-phosphate + Diphosphate <=> Xanthine + 5-Phospho-alpha-D-ribose 1-diphosphate (R02142, EC 2.4.2.8). Catalysed by hypoxanthine phosphoribosyltransferase: VY93_02065.
  Xanthosine <=> Xanthine. Xanthosine + Orthophosphate <=> Xanthine + alpha-D-Ribose 1-phosphate (R02297, EC 2.4.2.1). Catalysed by purine-nucleoside phosphorylase: VY93_02405.
  L-Asparagine <=> L-Aspartate. ATP + L-Aspartate + Ammonia <=> AMP + Diphosphate + L-Asparagine (R00483, EC 6.3.1.1). Catalysed by aspartate--ammonia ligase: VY93_01840.
  (S)-Lactate <=> Pyruvate. (S)-Lactate + NAD+ <=> Pyruvate + NADH + H+ (R00703, EC 1.1.1.27). Catalysed by L-lactate dehydrogenase: VY93_02500.
  Apo-[acyl-carrier protein] <=> Acyl-carrier protein. CoA + Apo-[acyl-carrier protein] <=> Adenosine 3',5'-bisphosphate + Acyl-carrier protein (R01625, EC 2.7.8.7). Catalysed by holo-[acyl-carrier protein] synthase: VY93_00540.
  Enzyme N6-(dihydrolipoyl)lysine + NAD+ <=> Enzyme N6-(lipoyl)lysine + NADH + H+ (R07618, EC 1.8.1.4). Catalysed by dihydrolipoyl dehydrogenase: VY93_01495.

[Other genes on the map]
  VY93_03675: phosphate acyltransferase [K03621; EC 2.3.1.274]
